Cardiolipin Biosynthesis CL(18:4(6Z,9Z,12Z,15Z)/18:0/18:4(6Z,9Z,12Z,15Z)/20:2(11Z,14Z)) (SMP0660109)

Organism: Rattus norvegicus
Category: Metabolite Pathway / Metabolic

Summary
Cardiolipin (CL) is an important component of the inner mitochondrial membrane where it constitutes about 20% of the total lipid composition. It is essential for the optimal function of numerous enzymes that are involved in mitochondrial energy metabolism (Wikipedia). Cardiolipin biosynthesis occurs mainly in the mitochondria, but there also exists an alternative synthesis route for CDP-diacylglycerol that takes place in the endoplasmic reticulum. This second route may supplement this pathway. All membrane-localized enzymes are coloured dark green in the image. First, dihydroxyacetone phosphate (or glycerone phosphate) from glycolysis is used by the cytosolic enzyme glycerol-3-phosphate dehydrogenase [NAD(+)] to synthesize sn-glycerol 3-phosphate. Second, the mitochondrial outer membrane enzyme glycerol-3-phosphate acyltransferase esterifies an acyl-group to the sn-1 position of sn-glycerol 3-phosphate to form 1-acyl-sn-glycerol 3-phosphate (lysophosphatidic acid or LPA). Third, the enzyme 1-acyl-sn-glycerol-3-phosphate acyltransferase converts LPA into phosphatidic acid (PA or 1,2-diacyl-sn-glycerol 3-phosphate) by esterifying an acyl-group to the sn-2 position of the glycerol backbone. PA is then transferred to the inner mitochondrial membrane to continue cardiolipin synthesis. Fourth, magnesium-dependent phosphatidate cytidylyltransferase catalyzes the conversion of PA into CDP-diacylglycerol. Fifth, CDP-diacylglycerol--glycerol-3-phosphate 3-phosphatidyltransferase synthesizes phosphatidylglycerophosphate (PGP). Sixth, phosphatidylglycerophosphatase and protein-tyrosine phosphatase dephosphorylates PGP to form phosphatidylglycerol (PG). Last, cardiolipin synthase catalyzes the synthesis of cardiolipin by transferring a phosphatidyl group from a second CDP-diacylglycerol to PG. It requires a divalent metal cation cofactor.

References
PMID 15057822, PMID 22673903, PMID 15489334, PMID 15632090